Pathway: Metabolic pathways - Hymenobacter swuensis (part 3 of 8)
KEGG pathway hsw01100
Organism: Hymenobacter swuensis (Prokaryotes > Bacteria > Bacteroidota > Hymenobacter)
The steps and any description are KEGG's general ones. This genome's genes are matched to them by orthology.

Leucine biosynthesis, 2-oxoisovalerate => 2-oxoisocaproate (module M00432, complete in this genome):
1. 3-Methyl-2-oxobutanoic acid + Acetyl-CoA <=> alpha-Isopropylmalate. alpha-Isopropylmalate + CoA <=> Acetyl-CoA + 3-Methyl-2-oxobutanoic acid + H2O (R01213, EC 2.3.3.13). Catalysed by 2-isopropylmalate synthase: Hsw_2947.
2. alpha-Isopropylmalate => (2R,3S)-3-Isopropylmalate. alpha-Isopropylmalate <=> 2-Isopropylmaleate + H2O (R03968, EC 4.2.1.33). Catalysed by 3-isopropylmalate/(R)-2-methylmalate dehydratase large subunit: Hsw_2949; 3-isopropylmalate/(R)-2-methylmalate dehydratase small subunit: Hsw_2950. Then: (2R,3S)-3-Isopropylmalate <=> 2-Isopropylmaleate + H2O (R04001, EC 4.2.1.33). Catalysed by 3-isopropylmalate/(R)-2-methylmalate dehydratase large subunit: Hsw_2949; 3-isopropylmalate/(R)-2-methylmalate dehydratase small subunit: Hsw_2950.
3. (2R,3S)-3-Isopropylmalate <=> 4-Methyl-2-oxopentanoate. (2R,3S)-3-Isopropylmalate + NAD+ <=> (2S)-2-Isopropyl-3-oxosuccinate + NADH + H+ (R04426, EC 1.1.1.85). Catalysed by 3-isopropylmalate dehydrogenase: Hsw_2951. Then: 4-Methyl-2-oxopentanoate + CO2 <=> (2S)-2-Isopropyl-3-oxosuccinate (R01652). Non-enzymatic.

Fatty acid biosynthesis, initiation (module M00082, complete in this genome):
1. Acetyl-CoA <=> Malonyl-CoA. ATP + Acetyl-CoA + HCO3- <=> ADP + Orthophosphate + Malonyl-CoA (R00742, EC 6.4.1.2). Catalysed by acetyl-CoA carboxylase, biotin carboxylase subunit: Hsw_2138, Hsw_2603; acetyl-CoA carboxylase carboxyl transferase subunit alpha: Hsw_2424; acetyl-CoA carboxylase carboxyl transferase subunit beta: Hsw_3311; acetyl-CoA carboxylase biotin carboxyl carrier protein: Hsw_2602.
2. Malonyl-CoA <=> Malonyl-[acyl-carrier protein]. Malonyl-CoA + Acyl-carrier protein <=> CoA + Malonyl-[acyl-carrier protein] (R01626, EC 2.3.1.39). Catalysed by [acyl-carrier-protein] S-malonyltransferase: Hsw_1194.
3. From the substrate of step 1: Acetyl-CoA <=> Acetyl-[acyl-carrier protein]. Reaction R01624. No gene is listed for this step.
4. Acetyl-[acyl-carrier protein] + Malonyl-[acyl-carrier protein] <=> Acetoacetyl-[acp]. Reaction R04355 (Hsw_0745, Hsw_1570), as in step 1 of module M00083.
* Alternative to steps 3-4: Acetyl-CoA + Malonyl-[acyl-carrier protein] <=> Acetoacetyl-[acp]. Acetyl-CoA + Malonyl-[acyl-carrier protein] <=> Acetoacetyl-[acp] + CoA + CO2 (R10707, EC 2.3.1.180). Catalysed by 3-oxoacyl-[acyl-carrier-protein] synthase III: Hsw_0211, Hsw_2058, Hsw_2600, Hsw_3004.

dTDP-L-Rha biosynthesis, Glc-1P => dTDP-L-Rha (module M00793, complete in this genome):
1. D-Glucose 1-phosphate <=> dTDP-glucose. dTTP + D-Glucose 1-phosphate <=> Diphosphate + dTDP-glucose (R02328, EC 2.7.7.24). Catalysed by glucose-1-phosphate thymidylyltransferase: Hsw_0082, Hsw_0235, Hsw_3730.
2. dTDP-glucose <=> dTDP-4-oxo-6-deoxy-D-glucose. dTDP-glucose <=> dTDP-4-oxo-6-deoxy-D-glucose + H2O (R06513, EC 4.2.1.46). Catalysed by dTDP-glucose 4,6-dehydratase: Hsw_0080, Hsw_0797.
3. dTDP-4-oxo-6-deoxy-D-glucose <=> dTDP-4-dehydro-beta-L-rhamnose (R06514, EC 5.1.3.13). Catalysed by dTDP-4-dehydrorhamnose 3,5-epimerase: Hsw_2794, Hsw_3785.
4. dTDP-4-dehydro-beta-L-rhamnose <=> dTDP-L-rhamnose. dTDP-L-rhamnose + NADP+ <=> dTDP-4-dehydro-beta-L-rhamnose + NADPH + H+ (R02777, EC 1.1.1.133). Catalysed by dTDP-4-dehydrorhamnose reductase: Hsw_0673, Hsw_3438.

Glycogen biosynthesis, glucose-1P => glycogen/starch (module M00854, complete in this genome):
1. D-Glucose 1-phosphate <=> UDP-glucose. Reaction R00289. No gene is listed for this step.
2. UDP-glucose <=> Amylose. UDP-glucose + Amylose <=> UDP + Amylose (R00292, EC 2.4.1.11). Catalysed by glycogen synthase: Hsw_2975.
3. From the substrate of step 1: D-Glucose 1-phosphate <=> ADP-glucose. ATP + D-Glucose 1-phosphate <=> Diphosphate + ADP-glucose (R00948, EC 2.7.7.27). Catalysed by glucose-1-phosphate adenylyltransferase: Hsw_0977.
4. ADP-glucose <=> Amylose. ADP-glucose + Amylose <=> ADP + Amylose (R02421, EC 2.4.1.21). Catalysed by starch synthase: Hsw_4281.
5. Amylose <=> Starch (R02110, EC 2.4.1.18). Catalysed by 1,4-alpha-glucan branching enzyme: Hsw_1014, Hsw_2974.

Lipoic acid biosynthesis, plants and bacteria, octanoyl-ACP => dihydrolipoyl-E2/H (module M00881, complete in this genome):
1. Octanoyl-[acp] <=> [Lipoyl-carrier protein E2]-N6-octanoyl-L-lysine. Octanoyl-[acp] + Lipoyl-carrier protein E2 <=> [Lipoyl-carrier protein E2]-N6-octanoyl-L-lysine + Acyl-carrier protein (R12427, EC 2.3.1.181). Catalysed by lipoyl(octanoyl) transferase: Hsw_0267.
2. [Lipoyl-carrier protein E2]-N6-octanoyl-L-lysine <=> Enzyme N6-(dihydrolipoyl)lysine. [Lipoyl-carrier protein E2]-N6-octanoyl-L-lysine + [Fe-S] cluster scaffold protein carrying a [4Fe-4S]2+ cluster + 2 S-Adenosyl-L-methionine + 2 Reduced [2Fe-2S] ferredoxin + 8 H+ <=> Enzyme N6-(dihydrolipoyl)lysine + [Fe-S] cluster scaffold protein + 2 Hydrogen sulfide + 4 Fe2+ + 2 L-Methionine + 2 5'-Deoxyadenosine + 2 Oxidized [2Fe-2S] ferredoxin (R12423, EC 2.8.1.8). Catalysed by lipoyl synthase: Hsw_3908.
3. From the substrate of step 1: Octanoyl-[acp] <=> [Glycine cleavage system H]-N6-octanoyl-L-lysine. Octanoyl-[acp] + Glycine cleavage system H <=> [Glycine cleavage system H]-N6-octanoyl-L-lysine + Acyl-carrier protein (R12428, EC 2.3.1.181). Catalysed by lipoyl(octanoyl) transferase: Hsw_0267.
4. [Glycine cleavage system H]-N6-octanoyl-L-lysine <=> Dihydrolipoylprotein. [Glycine cleavage system H]-N6-octanoyl-L-lysine + [Fe-S] cluster scaffold protein carrying a [4Fe-4S]2+ cluster + 2 S-Adenosyl-L-methionine + 2 Reduced [2Fe-2S] ferredoxin + 8 H+ <=> Dihydrolipoylprotein + [Fe-S] cluster scaffold protein + 2 Hydrogen sulfide + 4 Fe2+ + 2 L-Methionine + 2 5'-Deoxyadenosine + 2 Oxidized [2Fe-2S] ferredoxin (R12424, EC 2.8.1.8). Catalysed by lipoyl synthase: Hsw_3908.

Proline metabolism (module M00972, complete in this genome):
1. L-Ornithine <=> L-Glutamate 5-semialdehyde. L-Ornithine + 2-Oxoglutarate <=> L-Glutamate 5-semialdehyde + L-Glutamate (R00667, EC 2.6.1.13). Catalysed by ornithine--oxo-acid transaminase: Hsw_3991.
2. L-Glutamate 5-semialdehyde <=> (S)-1-Pyrroline-5-carboxylate. L-Glutamate 5-semialdehyde <=> (S)-1-Pyrroline-5-carboxylate + H2O (R03314). Non-enzymatic.
3. (S)-1-Pyrroline-5-carboxylate <=> L-Proline. L-Proline + NAD+ <=> (S)-1-Pyrroline-5-carboxylate + NADH + H+ (R01248, EC 1.5.1.2). Catalysed by pyrroline-5-carboxylate reductase: Hsw_1969. Alternatively: L-Proline + NADP+ <=> (S)-1-Pyrroline-5-carboxylate + NADPH + H+ (R01251, EC 1.5.1.2). Catalysed by pyrroline-5-carboxylate reductase: Hsw_1969.
4. L-Proline <=> (S)-1-Pyrroline-5-carboxylate. L-Proline + Quinone <=> (S)-1-Pyrroline-5-carboxylate + Hydroquinone (R01253, EC 1.5.5.2). Catalysed by proline dehydrogenase: Hsw_0903.

Guanine ribonucleotide degradation, GMP => Urate (module M00959, complete in this genome):
1. GMP <=> Guanosine. GMP + H2O <=> Guanosine + Orthophosphate (R01227, EC 3.1.3.5). Catalysed by 5'-nucleotidase: Hsw_3185; 5'/3'-nucleotidase: Hsw_1976.
2. Guanosine <=> Guanine. Guanosine + Orthophosphate <=> Guanine + alpha-D-Ribose 1-phosphate (R02147, EC 2.4.2.1). Catalysed by purine-nucleoside phosphorylase: Hsw_1103.
3. Guanine <=> Xanthine. Guanine + H2O <=> Xanthine + Ammonia (R01676, EC 3.5.4.3). Catalysed by guanine deaminase: Hsw_2718.
4. Xanthine <=> Urate. Xanthine + NAD+ + H2O <=> Urate + NADH + H+ (R02103, EC 1.17.1.4). Catalysed by xanthine dehydrogenase YagR molybdenum-binding subunit: Hsw_0884, Hsw_1466, Hsw_1707; xanthine dehydrogenase YagS FAD-binding subunit: Hsw_1465, Hsw_1706; xanthine dehydrogenase small subunit: Hsw_0773; xanthine dehydrogenase large subunit: Hsw_0771; xanthine dehydrogenase YagT iron-sulfur-binding subunit: Hsw_1464, Hsw_1705.

UDP-GalNAcA biosynthesis, UDP-GlcNAc => UDP-GalNAcA (module M01036, complete in this genome):
1. UDP-N-acetyl-alpha-D-glucosamine <=> UDP-N-acetyl-2-amino-2-deoxy-D-glucuronate. UDP-N-acetyl-alpha-D-glucosamine + 2 NAD+ + H2O <=> UDP-N-acetyl-2-amino-2-deoxy-D-glucuronate + 2 NADH + 2 H+ (R00421, EC 1.1.1.136). Catalysed by UDP-N-acetyl-D-glucosamine/UDP-N-acetyl-D-galactosamine dehydrogenase: Hsw_0078.
2. UDP-N-acetyl-2-amino-2-deoxy-D-glucuronate <=> UDP-N-acetyl-D-galactosaminuronic acid (R08706, EC 5.1.3.45). Catalysed by UDP-N-acetylglucosamine/UDP-N-acetyl-alpha-D-glucosaminouronate 4-epimerase: Hsw_0081.
3. From the substrate of step 1: UDP-N-acetyl-alpha-D-glucosamine <=> UDP-N-acetyl-D-galactosamine (R00418, EC 5.1.3.7). Catalysed by UDP-N-acetylglucosamine/UDP-N-acetyl-alpha-D-glucosaminouronate 4-epimerase: Hsw_0081.
4. UDP-N-acetyl-D-galactosamine <=> UDP-N-acetyl-D-galactosaminuronic acid. UDP-N-acetyl-D-galactosamine + 2 NAD+ + H2O <=> UDP-N-acetyl-D-galactosaminuronic acid + 2 NADH + 2 H+ (R06894, EC 1.1.1.-). Catalysed by UDP-N-acetyl-D-glucosamine/UDP-N-acetyl-D-galactosamine dehydrogenase: Hsw_0078.

Astaxanthin biosynthesis, beta-carotene => astaxanthin (module M01044, complete in this genome):
1. beta-Carotene <=> Echinenone. beta-Carotene + 2 Reduced acceptor + 2 Oxygen <=> Echinenone + 2 Acceptor + 3 H2O (R05345, EC 1.14.99.63). Catalysed by beta-carotene/zeaxanthin 4-ketolase: Hsw_1159.
2. Echinenone <=> Canthaxanthin. Echinenone + 2 Reduced acceptor + 2 Oxygen <=> Canthaxanthin + 2 Acceptor + 3 H2O (R07563, EC 1.14.99.63). Catalysed by beta-carotene/zeaxanthin 4-ketolase: Hsw_1159.
3. Canthaxanthin <=> Phoenicoxanthin. Canthaxanthin + 2 Reduced ferredoxin + H+ + Oxygen <=> Phoenicoxanthin + 2 Oxidized ferredoxin + H2O (R07568, EC 1.14.15.24). Catalysed by beta-carotene 3-hydroxylase: Hsw_1151.
4. Phoenicoxanthin <=> Astaxanthin. Phoenicoxanthin + 2 Reduced ferredoxin + H+ + Oxygen <=> Astaxanthin + 2 Oxidized ferredoxin + H2O (R07572, EC 1.14.15.24). Catalysed by beta-carotene 3-hydroxylase: Hsw_1151.

dTDP-D-Fuc4NAc biosynthesis, Glc-1P => dTDP-D-Fuc4NAc (module M01025, complete in this genome):
1. D-Glucose 1-phosphate <=> dTDP-glucose. Reaction R02328 (Hsw_0082, Hsw_0235, Hsw_3730), as in step 1 of module M00793.
2. dTDP-glucose <=> dTDP-4-oxo-6-deoxy-D-glucose. Reaction R06513 (Hsw_0080, Hsw_0797), as in step 2 of module M00793.
3. dTDP-4-oxo-6-deoxy-D-glucose <=> dTDP-4-amino-4,6-dideoxy-D-galactose. dTDP-4-amino-4,6-dideoxy-D-galactose + 2-Oxoglutarate <=> dTDP-4-oxo-6-deoxy-D-glucose + L-Glutamate (R04438, EC 2.6.1.59). Catalysed by dTDP-4-amino-4,6-dideoxygalactose transaminase: Hsw_0818.
4. dTDP-4-amino-4,6-dideoxy-D-galactose <=> dTDP-4-acetamido-4,6-dideoxy-alpha-D-galactose. Acetyl-CoA + dTDP-4-amino-4,6-dideoxy-D-galactose <=> CoA + dTDP-4-acetamido-4,6-dideoxy-alpha-D-galactose (R10142, EC 2.3.1.210). Catalysed by dTDP-4-amino-4,6-dideoxy-D-galactose acyltransferase: Hsw_3422.

Zeaxanthin biosynthesis, lycopene => beta-carotene => zeaxanthin (module M01045, complete in this genome):
1. Lycopene <=> gamma-Carotene (R05341, EC 5.5.1.19). Catalysed by lycopene beta-cyclase: Hsw_0139.
2. gamma-Carotene <=> beta-Carotene (R03824, EC 5.5.1.19). Catalysed by lycopene beta-cyclase: Hsw_0139.
3. beta-Carotene => beta-Cryptoxanthin. beta-Carotene + 2 Reduced ferredoxin + H+ + Oxygen <=> beta-Cryptoxanthin + 2 Oxidized ferredoxin + H2O (R07558, EC 1.14.15.24). Catalysed by beta-carotene 3-hydroxylase: Hsw_1151.
4. beta-Cryptoxanthin => Zeaxanthin. beta-Cryptoxanthin + 2 Reduced ferredoxin + H+ + Oxygen <=> Zeaxanthin + 2 Oxidized ferredoxin + H2O (R07559, EC 1.14.15.24). Catalysed by beta-carotene 3-hydroxylase: Hsw_1151.

Phosphatidylethanolamine (PE) biosynthesis, PA => PS => PE (module M00093, complete in this genome):
1. Phosphatidate <=> CDP-diacylglycerol. CTP + Phosphatidate <=> Diphosphate + CDP-diacylglycerol (R01799, EC 2.7.7.41). Catalysed by phosphatidate cytidylyltransferase: Hsw_4095.
2. CDP-diacylglycerol <=> Phosphatidylserine. CDP-diacylglycerol + L-Serine <=> CMP + Phosphatidylserine (R01800, EC 2.7.8.8). Catalysed by CDP-diacylglycerol---serine O-phosphatidyltransferase: Hsw_0470.
3. Phosphatidylserine <=> Phosphatidylethanolamine. Phosphatidylserine <=> Phosphatidylethanolamine + CO2 (R02055, EC 4.1.1.65). Catalysed by phosphatidylserine decarboxylase: Hsw_4093.

GDP-Man biosynthesis, Fru-6P => GDP-Man (module M01000, complete in this genome):
1. D-Fructose 6-phosphate <=> D-Mannose 6-phosphate. D-Mannose 6-phosphate <=> D-Fructose 6-phosphate (R00772, EC 5.3.1.8). Catalysed by mannose-6-phosphate isomerase: Hsw_1596.
2. D-Mannose 6-phosphate <=> D-Mannose 1-phosphate (R01818, EC 5.4.2.8). Catalysed by phosphomannomutase: Hsw_0360.
3. D-Mannose 1-phosphate <=> GDP-mannose. GTP + D-Mannose 1-phosphate <=> Diphosphate + GDP-mannose (R00885, EC 2.7.7.13). Catalysed by mannose-1-phosphate guanylyltransferase: Hsw_3419.

Cysteine biosynthesis, serine => cysteine (module M00021, complete in this genome):
1. L-Serine <=> O-Acetyl-L-serine. L-Serine + Acetyl-CoA <=> O-Acetyl-L-serine + CoA (R00586, EC 2.3.1.30). Catalysed by serine O-acetyltransferase: Hsw_0787.
2. O-Acetyl-L-serine + Hydrogen sulfide <=> L-Cysteine. O-Acetyl-L-serine + Hydrogen sulfide <=> L-Cysteine + Acetate (R00897, EC 2.5.1.47). Catalysed by cysteine synthase: Hsw_0788.

Cysteine biosynthesis, homocysteine + serine => cysteine (module M00338, complete in this genome):
1. L-Serine + L-Homocysteine <=> L-Cystathionine. L-Serine + L-Homocysteine <=> L-Cystathionine + H2O (R01290, EC 4.2.1.22). Catalysed by cystathionine beta-synthase: Hsw_0648.
2. L-Cystathionine <=> L-Cysteine. L-Cystathionine + H2O <=> L-Cysteine + Ammonia + 2-Oxobutanoate (R01001, EC 4.4.1.1). Catalysed by cystathionine gamma-lyase: Hsw_3316.

Phosphate acetyltransferase-acetate kinase pathway, acetyl-CoA => acetate (module M00579, complete in this genome):
1. Acetyl-CoA <=> Acetyl phosphate. Acetyl-CoA + Orthophosphate <=> CoA + Acetyl phosphate (R00230, EC 2.3.1.8). Catalysed by phosphate acetyltransferase: Hsw_1079.
2. Acetyl phosphate <=> Acetate. ATP + Acetate <=> ADP + Acetyl phosphate (R00315, EC 2.7.2.1). Catalysed by acetate kinase: Hsw_1076.

Glycogen degradation, glycogen => glucose-6P (module M00855, complete in this genome):
1. Starch <=> D-Glucose 1-phosphate. Starch + Orthophosphate <=> Amylose + D-Glucose 1-phosphate (R02111, EC 2.4.1.1). Catalysed by glycogen phosphorylase: Hsw_4216; 4-alpha-glucanotransferase: Hsw_4068; pullulanase: Hsw_4029.
2. D-Glucose 1-phosphate <=> D-Glucose 6-phosphate (R08639, EC 5.4.2.2). Catalysed by phosphoglucomutase: Hsw_2872.

GDP-L-Fuc biosynthesis, GDP-Man => GDP-L-Fuc (module M01016, complete in this genome):
1. GDP-mannose <=> GDP-4-dehydro-6-deoxy-D-mannose. GDP-mannose <=> GDP-4-dehydro-6-deoxy-D-mannose + H2O (R00888, EC 4.2.1.47). Catalysed by GDPmannose 4,6-dehydratase: Hsw_2784.
2. GDP-4-dehydro-6-deoxy-D-mannose <=> GDP-L-fucose. GDP-L-fucose + NADP+ <=> GDP-4-dehydro-6-deoxy-D-mannose + NADPH + H+ (R05692, EC 1.1.1.271). Catalysed by GDP-L-fucose synthase: Hsw_2785.

UDP-GlcA/GalA biosynthesis, UDP-Glc => UDP-GlcA => UDP-GalA (module M00999, complete in this genome):
1. UDP-glucose <=> UDP-glucuronate. UDP-glucose + H2O + 2 NAD+ <=> UDP-glucuronate + 2 NADH + 2 H+ (R00286, EC 1.1.1.22). Catalysed by UDPglucose 6-dehydrogenase: Hsw_0796.
2. UDP-glucuronate <=> UDP-D-galacturonate (R01385, EC 5.1.3.6). Catalysed by UDP-glucuronate 4-epimerase: Hsw_2192.

Pentose phosphate pathway (Pentose phosphate cycle) (module M00004, partly present):
1. beta-D-Glucose 6-phosphate <=> D-Glucono-1,5-lactone 6-phosphate. Reaction R02736 or R10907. No gene is listed for this step.
2. D-Glucono-1,5-lactone 6-phosphate <=> 6-Phospho-D-gluconate. D-Glucono-1,5-lactone 6-phosphate + H2O <=> 6-Phospho-D-gluconate (R02035, EC 3.1.1.31). Catalysed by 6-phosphogluconolactonase: Hsw_2580.
3. 6-Phospho-D-gluconate <=> D-Ribulose 5-phosphate. 6-Phospho-D-gluconate + NADP+ <=> D-Ribulose 5-phosphate + CO2 + NADPH + H+ (R01528, EC 1.1.1.44). Catalysed by 6-phosphogluconate dehydrogenase: Hsw_1307. Alternatively: 6-Phospho-D-gluconate + NAD+ <=> D-Ribulose 5-phosphate + CO2 + NADH + H+ (R10221, EC 1.1.1.343). Catalysed by 6-phosphogluconate dehydrogenase: Hsw_1307.
4. D-Ribulose 5-phosphate <=> D-Xylulose 5-phosphate. Reaction R01529 (Hsw_2172), as in step 4 of module M00007.
5. From the product of step 3: D-Ribulose 5-phosphate <=> D-Ribose 5-phosphate. Reaction R01056 (Hsw_4187), as in step 5 of module M00007.
6. D-Ribose 5-phosphate + D-Xylulose 5-phosphate <=> Sedoheptulose 7-phosphate + D-Glyceraldehyde 3-phosphate. Reaction R01641 (Hsw_1685, Hsw_1688, Hsw_2674), as in step 3 of module M00007.
7. Sedoheptulose 7-phosphate + D-Glyceraldehyde 3-phosphate <=> D-Erythrose 4-phosphate + D-Fructose 6-phosphate. Reaction R08575 (Hsw_1627, Hsw_2675), as in step 2 of module M00007.
8. D-Erythrose 4-phosphate + D-Xylulose 5-phosphate <=> D-Fructose 6-phosphate + D-Glyceraldehyde 3-phosphate. Reaction R01067 (Hsw_1685, Hsw_1688, Hsw_2674), as in step 1 of module M00007.
9. D-Fructose 6-phosphate <=> alpha-D-Glucose 6-phosphate. alpha-D-Glucose 6-phosphate <=> D-Fructose 6-phosphate (R13199, EC 5.3.1.9). Catalysed by glucose-6-phosphate isomerase: Hsw_1597.
10. alpha-D-Glucose 6-phosphate <=> beta-D-Glucose 6-phosphate (R02739, EC 5.3.1.9). Catalysed by glucose-6-phosphate isomerase: Hsw_1597.

KDO2-lipid A biosynthesis, Raetz pathway, LpxL-LpxM type (module M00060, partly present):
1. UDP-N-acetyl-alpha-D-glucosamine <=> UDP-3-O-(3-hydroxytetradecanoyl)-N-acetylglucosamine. (3R)-3-Hydroxytetradecanoyl-[acyl-carrier protein] + UDP-N-acetyl-alpha-D-glucosamine <=> Acyl-carrier protein + UDP-3-O-(3-hydroxytetradecanoyl)-N-acetylglucosamine (R04567, EC 2.3.1.129). Catalysed by UDP-N-acetylglucosamine acyltransferase: Hsw_1887.
2. UDP-3-O-(3-hydroxytetradecanoyl)-N-acetylglucosamine <=> UDP-3-O-(3-hydroxytetradecanoyl)-D-glucosamine. UDP-3-O-(3-hydroxytetradecanoyl)-N-acetylglucosamine + H2O <=> UDP-3-O-(3-hydroxytetradecanoyl)-D-glucosamine + Acetate (R04587, EC 3.5.1.108). Catalysed by UDP-3-O-[3-hydroxymyristoyl] N-acetylglucosamine deacetylase / 3-hydroxyacyl-[acyl-carrier-protein] dehydratase: Hsw_1888.
3. UDP-3-O-(3-hydroxytetradecanoyl)-D-glucosamine <=> UDP-2,3-bis(3-hydroxytetradecanoyl)glucosamine. UDP-3-O-(3-hydroxytetradecanoyl)-D-glucosamine + (3R)-3-Hydroxytetradecanoyl-[acyl-carrier protein] <=> UDP-2,3-bis(3-hydroxytetradecanoyl)glucosamine + Acyl-carrier protein (R04550, EC 2.3.1.191). Catalysed by UDP-3-O-[3-hydroxymyristoyl] glucosamine N-acyltransferase: Hsw_1889.
4. UDP-2,3-bis(3-hydroxytetradecanoyl)glucosamine <=> Lipid X. UDP-2,3-bis(3-hydroxytetradecanoyl)glucosamine + H2O <=> UMP + Lipid X (R04549, EC 3.6.1.54). Catalysed by UDP-2,3-diacylglucosamine hydrolase: Hsw_3407.
5. UDP-2,3-bis(3-hydroxytetradecanoyl)glucosamine + Lipid X <=> Lipid A disaccharide. UDP-2,3-bis(3-hydroxytetradecanoyl)glucosamine + Lipid X <=> UDP + Lipid A disaccharide (R04606, EC 2.4.1.182). Catalysed by lipid-A-disaccharide synthase: Hsw_3036.
6. Lipid A disaccharide <=> 2,3,2'3'-Tetrakis(3-hydroxytetradecanoyl)-D-glucosaminyl-1,6-beta-D-glucosamine 1,4'-bisphosphate. ATP + Lipid A disaccharide <=> ADP + 2,3,2'3'-Tetrakis(3-hydroxytetradecanoyl)-D-glucosaminyl-1,6-beta-D-glucosamine 1,4'-bisphosphate (R04657, EC 2.7.1.130). Catalysed by tetraacyldisaccharide 4'-kinase: Hsw_2395.
7. 2,3,2'3'-Tetrakis(3-hydroxytetradecanoyl)-D-glucosaminyl-1,6-beta-D-glucosamine 1,4'-bisphosphate <=> 3-Deoxy-D-manno-octulosonyl-lipid IV(A). 2,3,2'3'-Tetrakis(3-hydroxytetradecanoyl)-D-glucosaminyl-1,6-beta-D-glucosamine 1,4'-bisphosphate + CMP-3-deoxy-D-manno-octulosonate <=> 3-Deoxy-D-manno-octulosonyl-lipid IV(A) + CMP (R04658, EC 2.4.99.12). Catalysed by 3-deoxy-D-manno-octulosonic-acid transferase: Hsw_2524.
8. 3-Deoxy-D-manno-octulosonyl-lipid IV(A) <=> KDO2-lipid IVA. 3-Deoxy-D-manno-octulosonyl-lipid IV(A) + CMP-3-deoxy-D-manno-octulosonate <=> KDO2-lipid IVA + CMP (R05074, EC 2.4.99.13). Catalysed by 3-deoxy-D-manno-octulosonic-acid transferase: Hsw_2524.
9. KDO2-lipid IVA <=> Lauroyl-KDO2-lipid IV(A). Dodecanoyl-[acyl-carrier protein] + KDO2-lipid IVA <=> Lauroyl-KDO2-lipid IV(A) + Acyl-carrier protein (R05146, EC 2.3.1.241). Catalysed by Kdo2-lipid IVA lauroyltransferase/acyltransferase: Hsw_0914.
10. Lauroyl-KDO2-lipid IV(A) <=> KDO2-lipid A. Reaction R05075. No gene is listed for this step.

Glycolysis (Embden-Meyerhof pathway), glucose => pyruvate (module M00001, partly present):
1. alpha-D-Glucose <=> alpha-D-Glucose 6-phosphate. Reaction R01786 or R02189 or R09085. No gene is listed for this step.
2. alpha-D-Glucose 6-phosphate <=> D-Fructose 6-phosphate. Reaction R13199 (Hsw_1597), as in step 9 of module M00004.
3. D-Fructose 6-phosphate <=> D-Fructose 1,6-bisphosphate. ATP + D-Fructose 6-phosphate <=> ADP + D-Fructose 1,6-bisphosphate (R00756, EC 2.7.1.11). Catalysed by 6-phosphofructokinase 1: Hsw_1675; 6-phosphofructokinase 2: Hsw_0578.
4. D-Fructose 1,6-bisphosphate <=> Glycerone phosphate + D-Glyceraldehyde 3-phosphate. Reaction R01068 (Hsw_0751), as in step 7 of module M00003.
5. Glycerone phosphate <=> D-Glyceraldehyde 3-phosphate. Reaction R01015 (Hsw_0416), as in step 6 of module M00003.
6. D-Glyceraldehyde 3-phosphate <=> 3-Phospho-D-glyceroyl phosphate. Reaction R01061 (Hsw_1780), as in step 5 of module M00003.
7. 3-Phospho-D-glyceroyl phosphate <=> 3-Phospho-D-glycerate. Reaction R01512 (Hsw_2854), as in step 4 of module M00003.
8. 3-Phospho-D-glycerate <=> 2-Phospho-D-glycerate. Reaction R01518 (Hsw_0021), as in step 3 of module M00003.
9. 2-Phospho-D-glycerate <=> Phosphoenolpyruvate. Reaction R00658 (Hsw_3574), as in step 2 of module M00003.
10. Phosphoenolpyruvate <=> Pyruvate. ATP + Pyruvate <=> ADP + Phosphoenolpyruvate (R00200, EC 2.7.1.40). Catalysed by pyruvate kinase: Hsw_0742.

Lysine biosynthesis, succinyl-DAP pathway, aspartate => lysine (module M00016, partly present):
1. L-Aspartate <=> 4-Phospho-L-aspartate. Reaction R00480 (Hsw_1564, Hsw_2520, Hsw_0013), as in step 1 of module M00527.
2. 4-Phospho-L-aspartate <=> L-Aspartate 4-semialdehyde. Reaction R02291 (Hsw_3698), as in step 2 of module M00527.
3. L-Aspartate 4-semialdehyde <=> (2S,4S)-4-Hydroxy-2,3,4,5-tetrahydrodipicolinate. Reaction R10147 (Hsw_2007), as in step 3 of module M00527.
4. (2S,4S)-4-Hydroxy-2,3,4,5-tetrahydrodipicolinate <=> 2,3,4,5-Tetrahydrodipicolinate. Reaction R04198 (Hsw_3060), as in step 4 of module M00527. Alternatively: Reaction R04199 (Hsw_3060), as in step 4 of module M00527.
5. 2,3,4,5-Tetrahydrodipicolinate <=> N-Succinyl-2-L-amino-6-oxoheptanedioate. Succinyl-CoA + 2,3,4,5-Tetrahydrodipicolinate + H2O <=> CoA + N-Succinyl-2-L-amino-6-oxoheptanedioate (R04365, EC 2.3.1.117). Catalysed by 2,3,4,5-tetrahydropyridine-2,6-dicarboxylate N-succinyltransferase: Hsw_2060.
6. N-Succinyl-2-L-amino-6-oxoheptanedioate <=> N-Succinyl-LL-2,6-diaminoheptanedioate. N-Succinyl-LL-2,6-diaminoheptanedioate + 2-Oxoglutarate <=> N-Succinyl-2-L-amino-6-oxoheptanedioate + L-Glutamate (R04475, EC 2.6.1.17). Catalysed by acetylornithine/N-succinyldiaminopimelate aminotransferase: Hsw_1092.
7. N-Succinyl-LL-2,6-diaminoheptanedioate <=> LL-2,6-Diaminoheptanedioate. Reaction R02734. No gene is listed for this step.
8. LL-2,6-Diaminoheptanedioate <=> meso-2,6-Diaminoheptanedioate. Reaction R02735 (Hsw_3555), as in step 6 of module M00527.
9. meso-2,6-Diaminoheptanedioate <=> L-Lysine. Reaction R00451 (Hsw_1563), as in step 7 of module M00527.

Riboflavin biosynthesis, plants and bacteria, GTP => riboflavin/FMN/FAD (module M00125, partly present):
1. GTP <=> 2,5-Diamino-6-(5-phospho-D-ribosylamino)pyrimidin-4(3H)-one. GTP + 4 H2O <=> Formate + 2,5-Diamino-6-(5-phospho-D-ribosylamino)pyrimidin-4(3H)-one + 2 Orthophosphate (R00425, EC 3.5.4.25). Catalysed by 3,4-dihydroxy 2-butanone 4-phosphate synthase / GTP cyclohydrolase II: Hsw_1970.
2. 2,5-Diamino-6-(5-phospho-D-ribosylamino)pyrimidin-4(3H)-one <=> 5-Amino-6-(5'-phosphoribosylamino)uracil. 2,5-Diamino-6-(5-phospho-D-ribosylamino)pyrimidin-4(3H)-one + H2O <=> 5-Amino-6-(5'-phosphoribosylamino)uracil + Ammonia (R03459, EC 3.5.4.26). Catalysed by diaminohydroxyphosphoribosylaminopyrimidine deaminase / 5-amino-6-(5-phosphoribosylamino)uracil reductase: Hsw_0075.
3. 5-Amino-6-(5'-phosphoribosylamino)uracil <=> 5-Amino-6-(5'-phospho-D-ribitylamino)uracil. 5-Amino-6-(5'-phospho-D-ribitylamino)uracil + NADP+ <=> 5-Amino-6-(5'-phosphoribosylamino)uracil + NADPH + H+ (R03458, EC 1.1.1.193). Catalysed by diaminohydroxyphosphoribosylaminopyrimidine deaminase / 5-amino-6-(5-phosphoribosylamino)uracil reductase: Hsw_0075.
4. 5-Amino-6-(5'-phospho-D-ribitylamino)uracil <=> 5-Amino-6-(1-D-ribitylamino)uracil. Reaction R07280. No gene is listed for this step.
5. New starting compound: D-Ribulose 5-phosphate <=> L-3,4-Dihydroxybutan-2-one 4-phosphate. D-Ribulose 5-phosphate <=> L-3,4-Dihydroxybutan-2-one 4-phosphate + Formate (R07281, EC 4.1.99.12). Catalysed by 3,4-dihydroxy 2-butanone 4-phosphate synthase / GTP cyclohydrolase II: Hsw_1970.
6. 5-Amino-6-(1-D-ribitylamino)uracil + L-3,4-Dihydroxybutan-2-one 4-phosphate <=> 6,7-Dimethyl-8-(D-ribityl)lumazine. 5-Amino-6-(1-D-ribitylamino)uracil + L-3,4-Dihydroxybutan-2-one 4-phosphate <=> 6,7-Dimethyl-8-(D-ribityl)lumazine + 2 H2O + Orthophosphate (R04457, EC 2.5.1.78). Catalysed by 6,7-dimethyl-8-ribityllumazine synthase: Hsw_4256.
7. 6,7-Dimethyl-8-(D-ribityl)lumazine <=> Riboflavin. 2 6,7-Dimethyl-8-(D-ribityl)lumazine <=> Riboflavin + 5-Amino-6-(1-D-ribitylamino)uracil (R00066, EC 2.5.1.9). Catalysed by riboflavin synthase: Hsw_2295.
8. Riboflavin <=> FMN. ATP + Riboflavin <=> ADP + FMN (R00549, EC 2.7.1.26). Catalysed by riboflavin kinase / FMN adenylyltransferase: Hsw_3085.
9. FMN <=> FAD. ATP + FMN <=> Diphosphate + FAD (R00161, EC 2.7.7.2). Catalysed by riboflavin kinase / FMN adenylyltransferase: Hsw_3085.

Menaquinone biosynthesis, chorismate (+ polyprenyl-PP) => menaquinol (module M00116, partly present):
1. Chorismate <=> Isochorismate (R01717, EC 5.4.4.2). Catalysed by isochorismate synthase: Hsw_2926.
2. Isochorismate <=> 2-Succinyl-5-enolpyruvyl-6-hydroxy-3-cyclohexene-1-carboxylate. Isochorismate + 2-Oxoglutarate <=> 2-Succinyl-5-enolpyruvyl-6-hydroxy-3-cyclohexene-1-carboxylate + CO2 (R08165, EC 2.2.1.9). Catalysed by 2-succinyl-5-enolpyruvyl-6-hydroxy-3-cyclohexene-1-carboxylate synthase: Hsw_2927.
3. 2-Succinyl-5-enolpyruvyl-6-hydroxy-3-cyclohexene-1-carboxylate <=> (1R,6R)-6-Hydroxy-2-succinylcyclohexa-2,4-diene-1-carboxylate. Reaction R08166. No gene is listed for this step.
4. (1R,6R)-6-Hydroxy-2-succinylcyclohexa-2,4-diene-1-carboxylate <=> 2-Succinylbenzoate. 2-Succinylbenzoate + H2O <=> (1R,6R)-6-Hydroxy-2-succinylcyclohexa-2,4-diene-1-carboxylate (R04031, EC 4.2.1.113). Catalysed by o-succinylbenzoate synthase: Hsw_2883.
5. 2-Succinylbenzoate <=> 2-Succinylbenzoyl-CoA. ATP + 2-Succinylbenzoate + CoA <=> AMP + Diphosphate + 2-Succinylbenzoyl-CoA (R04030, EC 6.2.1.26). Catalysed by o-succinylbenzoate---CoA ligase: Hsw_2932.
6. 2-Succinylbenzoyl-CoA <=> 1,4-Dihydroxy-2-naphthoyl-CoA. 2-Succinylbenzoyl-CoA <=> 1,4-Dihydroxy-2-naphthoyl-CoA + H2O (R07263, EC 4.1.3.36). Catalysed by naphthoate synthase: Hsw_2928.
7. 1,4-Dihydroxy-2-naphthoyl-CoA <=> 1,4-Dihydroxy-2-naphthoate. 1,4-Dihydroxy-2-naphthoyl-CoA + H2O <=> 1,4-Dihydroxy-2-naphthoate + CoA (R07262, EC 3.1.2.28). Catalysed by 1,4-dihydroxy-2-naphthoyl-CoA hydrolase: Hsw_2925.
8. 1,4-Dihydroxy-2-naphthoate + all-trans-Polyprenyl diphosphate <=> Demethylmenaquinol. all-trans-Polyprenyl diphosphate + 1,4-Dihydroxy-2-naphthoate <=> Demethylmenaquinol + Diphosphate + CO2 (R10757, EC 2.5.1.74). Catalysed by 1,4-dihydroxy-2-naphthoate polyprenyltransferase: Hsw_3001.
9. Demethylmenaquinol <=> Menaquinol. Demethylmenaquinol + S-Adenosyl-L-methionine <=> Menaquinol + S-Adenosyl-L-homocysteine (R09736, EC 2.1.1.163). Catalysed by demethylmenaquinone methyltransferase / 2-methoxy-6-polyprenyl-1,4-benzoquinol methylase: Hsw_2514.

C5 isoprenoid biosynthesis, non-mevalonate pathway (module M00096, partly present):
1. D-Glyceraldehyde 3-phosphate + Pyruvate <=> 1-Deoxy-D-xylulose 5-phosphate. Pyruvate + D-Glyceraldehyde 3-phosphate <=> 1-Deoxy-D-xylulose 5-phosphate + CO2 (R05636, EC 2.2.1.7). Catalysed by 1-deoxy-D-xylulose-5-phosphate synthase: Hsw_3702.
2. 1-Deoxy-D-xylulose 5-phosphate <=> 2-C-Methyl-D-erythritol 4-phosphate. 2-C-Methyl-D-erythritol 4-phosphate + NADP+ <=> 1-Deoxy-D-xylulose 5-phosphate + NADPH + H+ (R05688, EC 1.1.1.267). Catalysed by 1-deoxy-D-xylulose-5-phosphate reductoisomerase: Hsw_3174.
3. 2-C-Methyl-D-erythritol 4-phosphate <=> 4-(Cytidine 5'-diphospho)-2-C-methyl-D-erythritol. 2-C-Methyl-D-erythritol 4-phosphate + CTP <=> 4-(Cytidine 5'-diphospho)-2-C-methyl-D-erythritol + Diphosphate (R05633, EC 2.7.7.60). Catalysed by 2-C-methyl-D-erythritol 4-phosphate cytidylyltransferase: Hsw_0135.
4. 4-(Cytidine 5'-diphospho)-2-C-methyl-D-erythritol <=> 2-Phospho-4-(cytidine 5'-diphospho)-2-C-methyl-D-erythritol. 4-(Cytidine 5'-diphospho)-2-C-methyl-D-erythritol + ATP <=> 2-Phospho-4-(cytidine 5'-diphospho)-2-C-methyl-D-erythritol + ADP (R05634, EC 2.7.1.148). Catalysed by 4-diphosphocytidyl-2-C-methyl-D-erythritol kinase: Hsw_0732.
